Aminosugar metabolism in Escherichia coli KTE154
Subsystem of AGORA2 Escherichia coli KTE154, a genome-scale metabolic model of Escherichia coli KTE154, version 2.01. It holds 18 reactions and 30 genes.

reaction | equation | compartment | EC | gene rule | PMID
N-Acetylneuraminate lyase | N-acetylneuraminate → N-acetyl-D-mannosamine + Pyruvate | cytosol | 4.1.3.3 | (A317_RS06435 or WP_000224714.1) or (WP_000224714.1 or A317_RS06435) | -
N-Acetyl-D-Mannosamine Kinase | N-acetyl-D-mannosamine + ATP → N-acetyl-D-mannosamine 6-phosphate(2-) + ADP + H+ | cytosol | 2.7.1.60 | WP_000209011.1 or A317_RS06420 | -
N-acetylmannosamine 6-phosphate epimerase | N-acetyl-D-mannosamine 6-phosphate(2-) ⇌ N-acetyl-D-glucosamine 6-phosphate(2-) | cytosol | 5.1.3.9 | A317_RS06425 | -
Phosphoacetylglucosamine Mutase | N-acetyl-D-glucosamine 6-phosphate(2-) ⇌ N-Acetyl-D-glucosamine 1-phosphate | cytosol | 5.4.2.3 | WP_000090611.1 or WP_000816471.1 or A317_RS13100 | -
UDP-N-Acetylglucosamine Diphosphorylase | N-Acetyl-D-glucosamine 1-phosphate + H+ + UTP → Diphosphate + UDP-N-acetyl-alpha-D-glucosamine(2-) | cytosol | 2.7.7.23 | 1182728.3.1836_5_4.peg | -
UDP-N-acetylglucosamine 2-epimerase | UDP-N-acetyl-alpha-D-glucosamine(2-) ⇌ UDP-N-acetyl-D-mannosamine | cytosol | 5.1.3.14 | WP_000866670.1 or A317_RS09560 | -
UDP-N-acetyl-D-mannosamine oxidoreductase | H2O + 2 NAD+ + UDP-N-acetyl-D-mannosamine → 3 H+ + 2 NADH + UDP-N-acetyl-D-mannosaminouronate | cytosol | 1.1.1.336 | A317_RS09565 or WP_000006621.1 | -
UDP-N-acetyl-D-glucosamine 2-epimerase (Hydrolysis) | H2O + UDP-N-acetyl-alpha-D-glucosamine(2-) ⇌ N-acetyl-D-mannosamine + H+ + UDP | cytosol | 3.2.1.183, 5.1.3.14, 5.1.3.7 | A317_RS09560 or WP_000866670.1 | -
N-Acetyl-D-mannosamine 6-phosphate hydrolase | N-acetyl-D-mannosamine + phosphate ⇌ N-acetyl-D-mannosamine 6-phosphate(2-) + H2O | cytosol | - | WP_001336489.1 | -
UDP-N-Acetylglucosamine 4-Epimerase | UDP-N-acetyl-alpha-D-glucosamine(2-) ⇌ UDP-N-acetyl-D-galactosamine(2-) | cytosol | 5.1.3.7 | A317_RS17190 or (A317_RS17190 or WP_001265438.1) | -
UDP-N-acetylglucosamine acyltransferase | (R)-3-Hydroxytetradecanoyl-[acyl-carrier protein] + UDP-N-acetyl-alpha-D-glucosamine(2-) ⇌ acyl carrier protein + UDP-3-O-(3-hydroxytetradecanoyl)-N-acetylglucosamine | cytosol | 2.3.1.129 | A317_RS14120 or WP_000565966.1 | -
UDP-N-acetylglucosamine 1-carboxyvinyltransferase (EC 2.5.1.7) | Phosphoenolpyruvate + UDP-N-acetyl-alpha-D-glucosamine(2-) ⇌ phosphate + UDP-N-acetyl-3-O-(1-carboxyvinyl)-D-glucosamine | cytosol | 2.5.1.7 | A317_RS06260 or WP_000357259.1 | -
N-Acetylglucosamine-6-Phosphate Deacetylase | N-acetyl-D-glucosamine 6-phosphate(2-) + H2O → Acetate + D-Glucosamine 6-phosphate | cytosol | 3.5.1.25 | WP_001619225.1 or A317_RS16750 or WP_001326623.1 | -
Glucosamine-6-Phosphate Deaminase | D-Glucosamine 6-phosphate + H2O → D-Fructose 6-phosphate + Ammonium | cytosol | 3.5.99.6 | WP_000766897.1 or WP_001237072.1 or A317_RS16755 | -
Glutamine-Fructose-6-Phosphate Transaminase | D-Fructose 6-phosphate + L-glutamine → D-Glucosamine 6-phosphate + L-glutamate | cytosol | 2.6.1.16 | 1182728.3.1835.peg | -
Hexosaminidase | N,N-diacetylchitobiose + H2O ⇌ 2 N-acetyl-D-glucosamine | cytosol | 3.2.1.52 | WP_000529320.1 | -
UDPglucosamine 4-epimerase | UDP-glucosamine ⇌ UDP-galactosamine | cytosol | - | WP_001265438.1 or A317_RS17190 | -
Hexokinase (D-Glucosamine:ATP) | ATP + D-Glucosamine → ADP + D-Glucosamine 6-phosphate + H+ | cytosol | 2.7.1.1, 2.7.1.8 | WP_001208138.1 or A317_RS00920 | -